bg11-EX_photon_e478.046-control_0h_30Context_Model (extrevaro/e-merlin), a genome-scale metabolic model of an organism or community that the file does not name: subsystems with one or two reactions
The model file names no subsystems; reactions are grouped by the subsystem or pathway that their identifiers have in BiGG, VMH, KEGG or MetaCyc, so a group may be only a fragment of its pathway.

Tyrosine metabolism
1. 3,4-Dihydroxyphenylethyleneglycol NAD+ oxidoreductase (34DHOXPEGOX), EC 1.1.1.1
   H+ + 3,4-Dihydroxymandelaldehyde + NADH ⇌ 3,4-Dihydroxyphenylethyleneglycol + NAD+  (cytosol)
   Genes: SGL_RS04900
2. 4 Hydroxyphenylpyruvateoxygen oxidoreductase (34HPPOR), EC 1.13.11.27
   3-(4-Hydroxyphenyl)pyruvate + O2 → Homogentisate C8H7O4 + CO2  (cytosol)
   Genes: SGL_RS15355

beta-Alanine metabolism
1. Beta-Aminopropion aldehyde NAD+ oxidoreductase (BAMPPALDOX)
   H2O + NAD+ + Beta-Aminopropion aldehyde → 2 H+ + NADH + Beta-Alanine  (cytosol)
   Genes: SGL_RS15360

Tryptophan metabolism
1. Aldehyde dehydrogenase (indole-3-acetaldehyde, NAD) (ALDD20x), EC 1.2.1.3
   H2O + NAD+ + Indole 3 acetaldehyde C10H9NO → 2 H+ + NADH + Indole 3 acetate C10H8NO2  (cytosol)
   Genes: SGL_RS15360

PHB byosynthesis
1. Acetoacetyl CoA reductase (AACOAR_syn), EC 1.1.1.36
   H+ + NADPH + Acetoacetyl-CoA → NADP+ + (R)-3-Hydroxybutyryl-CoA  (cytosol)
   Genes: SGL_RS08625
2. PHB synthetasa (PHBS_syn)
   (R)-3-Hydroxybutyryl-CoA + Growing PHB granule → CoA + PHB granule  (cytosol)
   Genes: SGL_RS06265 and SGL_RS06270

ROS Detoxification
1. Catalase (CAT), EC 1.11.1.21, 1.11.1.6
   2 Hydrogen peroxide → 2 H2O + O2  (cytosol)
   Genes: SGL_RS09095

cyanophycin metabolism
1. Cyanophycin sinthetase (CYPHYS)
   2 ATP C10H12N5O13P3 + L-Aspartate + Cyanophycin (multi-Larginyl-poli [L--aspartic acid]) polimer (n) + L-Arginine → 2 ADP C10H12N5O10P2 + 2 H+ + 2 Phosphate + Cyanophycin (multi-Larginyl-poli [L--aspartic acid]) polimer (n+2)  (cytosol)
   Genes: SGL_RS08660

Cofactor and Prosthetic Group Biosynthesis, Porphyrin and Chlorophyll Metabolism
1. Cobaltochelatase (COCHL), EC 6.6.1.2
   H2O + ATP C10H12N5O13P3 + Co2+ + Hydrogenobyrinate a,c diamide → ADP C10H12N5O10P2 + 2 H+ + Phosphate + Cob(II)yrinate a,c diamide  (cytosol)
   Genes: SGL_RS06070 or SGL_RS10270

Purine metabolism
1. Adenine phosphoribosyltransferase (ADPT2), EC 2.4.2.7
   5-Amino-1-(5-Phospho-D-ribosyl)imidazole-4-carboxamide + Diphosphate ⇌ 5-Phospho-alpha-D-ribose 1-diphosphate + C04051  (cytosol)
   Genes: SGL_RS09235

Nucleotide Metabolism
1. CTP synthase  NH3 (CTPS1), EC 6.3.4.2
   ATP C10H12N5O13P3 + Ammonium + UTP C9H11N2O15P3 → ADP C10H12N5O10P2 + 2 H+ + Phosphate + CTP C9H12N3O14P3  (cytosol)
   Genes: SGL_RS10805

Thiamine metabolism
1. 4 amino 5 hydroxymethyl 2 methylpyrimidine synthetase (AHMMPS)
   2 H+ + 5-amino-1-(5-phospho-D-ribosyl)imidazole → Phosphate + 4-Amino-5-hydroxymethyl-2-methylpyrimidine + Glycolaldehyde  (cytosol)
   Genes: SGL_RS15825
2. Thiazole synthesis from xylulose (THZSN_1)
   Oxidized ferredoxin + L-Cysteine + L-Tyrosine + 1-deoxy-D-xylulose → H2O + H+ + CO2 + Pyruvate + Ammonium + Reduced ferredoxin + 4-Hydroxy-benzyl alcohol + 4-Methyl-5-(2-hydroxyethyl)-thiazole  (cytosol)
   Genes: SGL_RS13810 or SGL_RS14260

IMP Biosynthesis
1. Phosphoribosylaminoimidazole carboxylase (AIRCr), EC 4.1.1.21
   CO2 + 5-amino-1-(5-phospho-D-ribosyl)imidazole ⇌ H+ + 5-amino-1-(5-phospho-D-ribosyl)imidazole-4-carboxylate  (cytosol)
   Genes: SGL_RS16805 and SGL_RS18210

Folate biosynthesis
1. Dihydroneopterin aldolase (DHNPA_1)
   Dihydroneopterin → Glycolaldehyde + 2 Amino 4 hydroxy 6 hydroxymethyl 7 8 dihydropteridine C7H9N5O2  (cytosol)
   Genes: SGL_RS11510

Glycerolipid metabolism
1. D-Glyceraldehyde dehydrogenase (GLYALDDr), EC 1.2.1.3
   H2O + NAD+ + D-Glyceraldehyde ⇌ 2 H+ + NADH + (R)-Glycerate  (cytosol)
   Genes: SGL_RS15360

Glutathione metabolism
1. Glutathione peridoxase (GTHPi), EC 1.11.1.9
   Hydrogen peroxide + 2 Reduced glutathione ⇌ 2 H2O + Oxidized glutathione  (cytosol)
   Genes: SGL_RS08615 or SGL_RS11045
2. Glutathione hydralase (periplasmic) (GTHRDH_syn), EC 3.4.19, 3.4.19.13
   H2O + Reduced glutathione → L-Glutamate + Cys Gly C5H10N2O3S  (cytosol)
   Genes: SGL_RS10660

Methylglyoxal Metabolism
1. Hydroxyacylglutathione hydrolase (GLYOX), EC 3.1.2.6
   H2O + (R)-S-Lactoylglutathione → H+ + Reduced glutathione + D-Lactate  (cytosol)
   Genes: SGL_RS03800 or SGL_RS08475

Cholesterol metabolism
1. Farnesyltranstransferase (FRTT), EC 2.5.1.29
   Farnesyl diphosphate + Isopentenyl diphosphate → Diphosphate + Geranylgeranyl diphosphate C20H33O7P2  (cytosol)
   Genes: SGL_RS02445

Central Metabolism
1. Glycerol-3-phosphate dehydrogenase (FAD) (G3PD), EC 1.1.5.3, 1.1.99.5
   FAD + Glycerol 3-phosphate → Dihydroxyacetone phosphate + FADH2  (cytosol)
   Genes: SGL_RS11080
2. Ribulose-bisphosphate carboxylase (RBPC), EC 4.1.1.39
   H2O + CO2 + D-Ribulose 1,5-bisphosphate → 2 H+ + 2 3-Phospho-D-glycerate  (cytosol)
   Genes: SGL_RS13415 and SGL_RS13425

Butanoate metabolism
1. HCO3 equilibration reaction (HCO3E), EC 4.2.1.1
   H2O + CO2 ⇌ H+ + Bicarbonate  (cytosol)
   Genes: SGL_RS10110 or SGL_RS13835

Heme Degradation
1. Heme oxygenase 1 (HOXG), EC 1.14.99.3
   5 H+ + 3 NADPH + 3 O2 + Protoheme C34H30FeN4O4 → 3 H2O + 3 NADP+ + Biliverdin cytosol + Fe2+ + Carbon monoxide  (cytosol)
   Genes: SGL_RS03350 or SGL_RS10385

NAD Metabolism
1. NMN synthetase (NMNS), EC 2.4.2.12
   H+ + 5-Phospho-alpha-D-ribose 1-diphosphate + Nicotinamide → Diphosphate + NMN C11H14N2O8P  (cytosol)
   Genes: SGL_RS16035
2. Nicotinate-mononucleotide adenylyltransferase (NADS2), EC 6.3.5.1
   H2O + ATP C10H12N5O13P3 + L-Glutamine + Deamino-NAD+ → H+ + NAD+ + Diphosphate + L-Glutamate + AMP C10H12N5O7P  (cytosol)
   Genes: SGL_RS11255

Inositol phosphate metabolism
1. Myo Inositol 1 phosphate synthase (MI1PS), EC 5.5.1.4
   D-Glucose 6-phosphate → 1D-myo-Inositol 1-phosphate  (cytosol)
   Genes: SGL_RS06335 or SGL_RS09150

TCA cycle
1. Pyruvate dehydrogenase (dihydrolipoamide dehydrogenase) reversible (PDHcr), EC 1.8.1, 1.8.1.4
   NAD+ + Dihydrolipoamide C8H17NOS2 ⇌ H+ + NADH + Lipoamide C8H15NOS2  (cytosol)
   Genes: SGL_RS02780

Cofactor biosynthesis: Vitamin B12
1. Precorrin 5 <=> Precorrin 6X (R05219), EC 2.1.1.152
   H2O + S-Adenosyl-L-methionine + Precorrin 5 → H+ + Acetate + S-Adenosyl-L-homocysteine + Precorrin 6A  (cytosol)
   Genes: SGL_RS06435
2. Precorrin-8X methylmutase (PC8XM), EC 5.4.99.61
   H+ + Precorrin 8 → Hydrogenobyrinate  (cytosol)
   Genes: SGL_RS10490 or SGL_RS11320 or SGL_RS16080

Gluconeogenesis
1. Pyruvate dehydrogenase (lipoamide) (PDHa), EC 1.2.4.1
   H+ + Pyruvate + Lipoamide C8H15NOS2 → CO2 + S-Acetyldihydrolipoamide  (cytosol)
   Genes: SGL_RS06345
2. Pyruvate dehydrogenase (dihydrolipoamide) reversible (PDHbr), EC 2.3.1.12, 2.3.1.168
   CoA + S-Acetyldihydrolipoamide ⇌ Acetyl-CoA + Dihydrolipoamide C8H17NOS2  (cytosol)
   Genes: SGL_RS12465

Polyprenyl Metabolism
1. Decaprenyl synthase (DPPS), EC 2.5.1.91
   Farnesyl diphosphate + 7 Isopentenyl diphosphate → 7 Diphosphate + All trans Decaprenyl diphosphate  (cytosol)
   Genes: SGL_RS16700
2. Undecaprenyl-diphosphate synthase (UDPDPS)
   Isopentenyl diphosphate + All trans Decaprenyl diphosphate → Diphosphate + Undecaprenyl diphosphate  (cytosol)
   Genes: SGL_RS16700

Aminosugar metabolism
1. UDP-N-acetyl-D-glucosamine 2-epimerase (Hydrolysis) (UAG2EMA), EC 3.2.1.183, 5.1.3.14, 5.1.3.7
   H2O + UDP-N-acetyl-D-glucosamine ⇌ H+ + UDP C9H11N2O12P2 + N-Acetyl-D-mannosamine  (cytosol)
   Genes: SGL_RS15665

Tetrahydrobiopterin
1. 6-pyruvoyltetrahydropterin synthase (PTHPS), EC 4.2.3.12
   2-Amino-4-hydroxy-6-(erythro-1,2,3-trihydroxypropyl)dihydropteridine triphosphate → Inorganic triphosphate + 6-Pyruvoyl-5,6,7,8-tetrahydropterin  (cytosol)
   Genes: SGL_RS08710

Carbon fixation
1. Ribulose-bisphosphate carboxylase (RBCh), EC 1.13.11, 4.1.1.39
   O2 + D-Ribulose 1,5-bisphosphate → 2 H+ + 3-Phospho-D-glycerate + 2-Phosphoglycolate  (cytosol)
   Genes: SGL_RS13415 and SGL_RS13425

Pyrimidine metabolism
1. Pyruvate kinase(5) (PYK5), EC 2.7.1.40
   H+ + Phosphoenolpyruvate + IDP C10H11N4O11P2 → Pyruvate + ITP C10H11N4O14P3  (cytosol)
   Genes: SGL_RS07035 or SGL_RS15640

Nucleotides
1. Sulfate adenylyltransferase (SADT), EC 2.7.7.4
   ATP C10H12N5O13P3 + H+ + Sulfate → Adenosine 5'-phosphosulfate + Diphosphate  (cytosol)
   Genes: SGL_RS11000

Sulfur Cysteine and methionine metabolism
1. Ferredoxin-sulfite reductase (SULR_syn), EC 1.8.7.1
   8 H+ + 6 Reduced ferredoxin + Sulfite → 3 H2O + 6 Oxidized ferredoxin + Hydrogen sulfide  (cytosol)
   Genes: SGL_RS03380

Terpenoid Biosynthesis
1. Geranylgeranyl diphosphate reductase (GGDPR), EC 1.3.1.83
   3 H+ + 3 NADPH + Geranylgeranyl diphosphate C20H33O7P2 → 3 NADP+ + Phytyl diphosphate  (cytosol)
   Genes: SGL_RS11020

Transport: Thylakoid Membrane
1. O2 transport (diffusion), lumen (O2tu)
   O2 [thylakoid lumen] ⇌ O2 [cytosol]
2. H2O transport via diffusion (tilacoid) (H2Otu_syn)
   H2O [thylakoid lumen] ⇌ H2O [cytosol]
   Genes: SGL_RS08525

UREA CYCLE
1. Urease (UREA), EC 3.5.1.5
   H2O + 2 H+ + Urea CH4N2O → CO2 + 2 Ammonium  (cytosol)
   Genes: SGL_RS03920 and SGL_RS04405 and SGL_RS04480 and SGL_RS05890 and SGL_RS06645 and SGL_RS08455 and SGL_RS11790

Phylloquinone biosynthesis
1. Demethylphylloquinone methyltransferase (DMTPHT), EC 2.1.1.163
   S-Adenosyl-L-methionine + Demethylphylloquinone → H+ + S-Adenosyl-L-homocysteine + Phylloquinone  (cytosol)
   Genes: SGL_RS03195

Biomass and maintenance functions
1. Autotrophic Biomass Ecuation (BIOMASS_Ec_SynAuto)
   48.7499 H2O [cytosol] + 53.4862 ATP C10H12N5O13P3 [cytosol] + 0.000335 NADPH [cytosol] + 0.00011167 NADP+ [cytosol] + 0.23149 L-Aspartate [cytosol] + 4.4667e-05 NADH [cytosol] + 0.0017867 NAD+ [cytosol] + 0.03327 Putrescine [cytosol] + 0.13259 GTP C10H12N5O14P3 [cytosol] + 0.000279 Acetyl-CoA [cytosol] + 0.0034222 Beta-Carotene [cytosol] + 3.1267e-05 Malonyl CoA C24H33N7O19P3S [cytosol] + 0.0029056 Zeaxanthin [cytosol] + 0.0025182 Echinenone [cytosol] + 0.27871 L-Glutamate [cytosol] + 0.000223 S-Adenosyl-L-methionine [cytosol] + 0.0001675 CoA [cytosol] + 0.090279 L-Methionine [cytosol] + 0.000223 10-Formyltetrahydrofolate [cytosol] + 0.00022333 Riboflavin C17H20N4O6 [cytosol] + 0.00022333 5,6,7,8-Tetrahydrofolate [cytosol] + 0.01136 Ammonium [cytosol] + 0.39075 L-Alanine [cytosol] + 0.25602 L-Glutamine [cytosol] + 0.021191 Chlorophyll a [cytosol] + 0.000223 Adenosylcobalamin [cytosol] + 0.0030293 Co2+ [cytosol] + 0.0015338 Digalactosyl-diacylglycerol(n-C16 1) [cytosol] + 7.8137e-05 1,2-Diacyl-3-beta-D-galactosyl-sn-glycerol (n-C18 0) [cytosol] + 0.0003552 Digalactosyl-diacylglycerol(n-C18 0) [cytosol] + 0.00072349 1,2-Diacyl-3-beta-D-galactosyl-sn-glycerol (n-C18 1) [cytosol] + 0.00046418 Digalactosyl-diacylglycerol(n-C18 1) [cytosol] + 0.00072349 1,2-Diacyl-3-beta-D-galactosyl-sn-glycerol (n-C18 1) [cytosol] + 0.13735 UTP C9H11N2O15P3 [cytosol] + 0.00046418 Digalactosyl-diacylglycerol(n-C18 1) [cytosol] + 0.1241 CTP C9H12N3O14P3 [cytosol] + 0.0096572 1,2-Diacyl-3-beta-D-galactosyl-sn-glycerol (n-C18 2) [cytosol] + 0.0053017 Digalactosyl-diacylglycerol(n-C18 2) [cytosol] + 0.014397 1,2-Diacyl-3-beta-D-galactosyl-sn-glycerol (n-C18 3) [cytosol] + 0.011532 Digalactosyl-diacylglycerol(n-C18 3) [cytosol] + 7.2349e-05 1,2-Diacyl-3-beta-D-galactosyl-sn-glycerol (n-C18 3) [cytosol] + 0.00015136 Digalactosyl-diacylglycerol(n-C18 3) [cytosol] + 0.00043409 1,2-Diacyl-3-beta-D-galactosyl-sn-glycerol (n-C18 4) [cytosol] + 0.000223 Chorismate [cytosol] + 0.00062563 Digalactosyl-diacylglycerol(n-C18 4) [cytosol] + 0.045834 L-Cysteine [cytosol] + 0.23195 L-Arginine [cytosol] + 0.1926 L-Lysine [cytosol] + 0.18658 L-Asparagine [cytosol] + 0.33982 Glycine [cytosol] + 0.0002233 5,10-Methylenetetrahydrofolate [cytosol] + 0.21031 Glycogen C6H10O5 [cytosol] + 0.024022 DCTP C9H12N3O13P3 [cytosol] + 0.030329 1,2-Diacyl-3-beta-D-galactosyl-sn-glycerol (n-C16) [cytosol] + 0.020767 Digalactosyl-diacylglycerol(n-C16) [cytosol] + 0.0017653 1,2-Diacyl-3-beta-D-galactosyl-sn-glycerol (n-C16 1) [cytosol] + 0.000223 Reduced glutathione [cytosol] + 0.0075733 Magnesium [cytosol] + 0.006816 Fe2+ [cytosol] + 0.00022333 Protoheme C34H30FeN4O4 [cytosol] + 0.000223 Heme O C49H56FeN4O5 [cytosol] + 0.0002233 FAD [cytosol] + 0.000223 Heme A C49H55FeN4O6 [cytosol] + 0.085649 L-Histidine [cytosol] + 0.024092 DGTP C10H12N5O13P3 [cytosol] + 0.026402 DTTP C10H13N2O14P3 [cytosol] + 0.026311 DATP C10H12N5O12P3 [cytosol] + 0.0016142 Gamma-Carotene [cytosol] + 0.28889 L-Isoleucine [cytosol] + 0.23611 L-Proline [cytosol] + 0.26713 L-Serine [cytosol] + 0.52501 L-Leucine [cytosol] + 0.025228 Peptidoglycan subunit of Synechocystis sp. PCC8603 [periplasm] + 0.025228 Lipid A Disaccharide [cytosol] + 5.353e-05 Undecaprenyl diphosphate [cytosol] + 0.0079965 Phosphatidylglycerol (dihexadecanoyl, n-C16:0) [cytosol] + 0.000223 5-Methyltetrahydrofolate [cytosol] + 0.00013632 Phosphatidylglycerol (dihexadec-9-enoyl, n-C16:1) [cytosol] + 0.00027416 Phosphatidylglycerol (dioctadecanoyl, n-C18:0) [cytosol] + 0.00051025 Phosphatidylglycerol (dioctadec-11-enoyl, n-C18:1) [cytosol] + 0.00051025 Phosphatidylglycerol (dioctadec-9-enoyl, n-C18 1) [cytosol] + 0.0051823 Phosphatidylglycerol (dioctadec-9-12-dienoyl, n-C18 2) [cytosol] + 1e-06 Phosphatidylglycerol (dioctadec-6-9-12-trienoyl, n-C18 3) [cytosol] + 0.0012947 Phosphatidylglycerol (dioctadec-9-12-15-trienoyl, n-C18 3) [cytosol] + 0.003787 Sulfate [cytosol] + 1e-06 Phosphatidylglycerol (dioctadec-6-9-12-15-tetraenoyl, n-C18 4) [cytosol] + 0.18473 L-Phenylalanine [cytosol] + 0.31019 L-Valine [cytosol] + 0.0067443 Spermidine [cytosol] + 0.0016444 Phylloquinone [cytosol] + 0.023887 Sulfoquinovosyldiacylglycerol (n-C16 0) [cytosol] + 0.0027596 Sulfoquinovosyldiacylglycerol (n-C16 1) [cytosol] + 0.00025246 Sulfoquinovosyldiacylglycerol (n-C18 3) [cytosol] + 0.00052434 Sulfoquinovosyldiacylglycerol (n-C18 0) [cytosol] + 0.0030684 Sulfoquinovosyldiacylglycerol (n-C18 1) [cytosol] + 0.0030684 Sulfoquinovosyldiacylglycerol (n-C18 1) [cytosol] + 0.0081564 Sulfoquinovosyldiacylglycerol (n-C18 2) [cytosol] + 0.00034956 Sulfoquinovosyldiacylglycerol (n-C18 3) [cytosol] + 1e-06 Sulfoquinovosyldiacylglycerol (n-C18 4) [cytosol] + 0.003787 Sodium [cytosol] + 9.8267e-05 Succinyl-CoA [cytosol] + 0.25278 L-Threonine [cytosol] + 0.13426 L-Tyrosine [cytosol] + 1.4478e-05 Gamma-Tocopherol [cytosol] + 0.00026324 Alpha-Tocopherol [cytosol] + 0.00022376 Delta-Tocopherol [cytosol] + 1.4478e-05 Beta-Tocopherol [cytosol] + 0.1692 Potassium [cytosol] + 0.071297 L-Tryptophan [cytosol] + 0.0030293 Molybdate [cytosol] + 0.006816 Iron (Fe3+) [cytosol] + 0.003029 Manganese [cytosol] + 0.003008 Copper [cytosol] + 0.003008 Zinc [cytosol] + 0.004512 Calcium [cytosol] → 53.35 ADP C10H12N5O10P2 [cytosol] + 53.35 H+ [cytosol] + 0.63107 Diphosphate [cytosol] + 53.3462 Phosphate [cytosol]

Calvin cycle/Pentose phosphate pathway
1. Phosphoribulokinase (PRUK), EC 2.7.1.19
   ATP C10H12N5O13P3 + D-Ribulose 5-phosphate → ADP C10H12N5O10P2 + H+ + D-Ribulose 1,5-bisphosphate  (cytosol)
   Genes: SGL_RS11625

Photorespiration/Glyoxylate Degredation
1. Oxalate decarboxylase (OXADC), EC 4.1.1.2
   H+ + Oxalate → CO2 + Formate  (cytosol)
   Genes: SGL_RS06890

Amino acid metabolism: Cysteine and Methionine metabolism
1. DNA (cytosine-5-)-methyltransferase (DNAMTn2r), EC 2.1.1.37
   S-Adenosyl-L-methionine + DNA → H+ + S-Adenosyl-L-homocysteine + DNA 5-methylcytosine  (cytosol)
   Genes: SGL_RS13525

Glycogen and sucrose metabolism
1. Sucrose phosphate synthase (SPS), EC 2.4.1.14
   D-Fructose 6-phosphate + UDPglucose → H+ + UDP C9H11N2O12P2 + Sucrose 6-phosphate  (cytosol)
   Genes: SGL_RS16460
2. Sucrose-phosphate phosphatase (SPP), EC 3.1.3.24
   H2O + Sucrose 6-phosphate → Phosphate + Sucrose C12H22O11  (cytosol)
   Genes: SGL_RS11425

Sterol Metabolism
1. Squalene synthase (SQLS), EC 2.5.1.21
   H+ + NADPH + 2 Farnesyl diphosphate → NADP+ + 2 Diphosphate + Squalene C30H50  (cytosol)
   Genes: SGL_RS16655

Phenylalanine metabolism
1. Phenylpyruvate:oxygen oxidoreductase (hydroxylating,decarboxylating) (PPOR), EC 1.13.11.27
   O2 + Phenylpyruvate → CO2 + 2-Hydroxyphenylacetate  (cytosol)
   Genes: SGL_RS15355

Urea cycle/amino group metabolism
1. Arginase (ARGN), EC 3.5.3.1
   H2O + L-Arginine → Urea CH4N2O + Ornithine  (cytosol)
   Genes: SGL_RS07800

Vitamin B6 metabolism
1. Pyridoxine oxidase (PYDXNO), EC 1.1.3.12, 1.4.3.5
   O2 + Pyridoxine ⇌ Hydrogen peroxide + Pyridoxal  (cytosol)
   Genes: SGL_RS10830

Pyridoxine Metabolism
1. Pyridoxal oxidase (PYDXO), EC 1.4.3.5
   2 H2O + 0.5 O2 + Ammonium + Pyridoxal ⇌ 2 Hydrogen peroxide + Pyridoxamine  (cytosol)
   Genes: SGL_RS10830